Cardiolipin Biosynthesis CL(10:0/14:1(9Z)/20:0/22:1(11Z)) (SMP0003874, PW004672)

Organism: Saccharomyces cerevisiae
Category: Metabolite Pathway / Metabolic

Steps:
1. Hydrogen Ion + Glycerone phosphate + NADPH => NADP + Glycerol 3-phosphate
2. (2E)-Hexadecenoyl-CoA + Glycerol 3-phosphate => Coenzyme A + 1-palmitoylglycerol 3-phosphate; catalyst: Glycerol-3-phosphate O-acyltransferase (GPT2, SCT1)
3. Palmityl-CoA + 1-palmitoylglycerol 3-phosphate => Coenzyme A + PA(10:0/14:1(9Z)); catalyst: oleoyl-CoA: lysophosphatidate acyltransferase (LOA1, ALE1, TGL4, SLC1, TGL5)
4. Transport: PA(10:0/14:1(9Z)) [Endoplasmic Reticulum] => PA(10:0/14:1(9Z)) [Mitochondrial Outer Membrane]; transporter: ERMES COMPLEX (MMM1, MDM12, MDM10, MDM34)
5. Transport: PA(10:0/14:1(9Z)) [Mitochondrial Outer Membrane] => PA(10:0/14:1(9Z)) [Inner Membrane]; transporter: Ups1/Mdm35p heterodimer (UPS1, MDM35)
6. Cytidine triphosphate + PA(10:0/14:1(9Z)) + Hydrogen Ion => CDP-DG(10:0/14:1(9Z)) + Pyrophosphate; catalyst: Phosphatidate cytidylyltransferase (CDS1, TAM41); EC 2.7.7.41
7. CDP-DG(10:0/14:1(9Z)) + Glycerol 3-phosphate => Cytidine monophosphate + PGP(16:0/16:0) + Hydrogen Ion; catalyst: CDP-diacylglycerol--glycerol-3-phosphate 3-phosphatidyltransferase (PGS1); EC 2.7.8.5
8. Water + PGP(16:0/16:0) => PG(16:0/16:0) + Phosphate; catalyst: Phosphatidylglycerophosphatase GEP4, mitochondrial (GEP4); EC 3.1.3.27
9. PG(16:0/16:0) + CDP-DG(16:0/16:0) => Cytidine monophosphate + CL(10:0/14:1(9Z)/20:0/22:1(11Z)) + Hydrogen Ion; catalyst: Cardiolipin synthase (CMP-forming) (CRD1); EC 2.7.8.41
10. CL(10:0/14:1(9Z)/20:0/22:1(11Z)) => CL(10:0/14:1(9Z)/20:0/22:1(11Z)) (the change is not specified)
11. CL(10:0/14:1(9Z)/20:0/22:1(11Z)) => 1-MLCL(0:0/10:0/14:1(9Z)/20:0); catalyst: lipase Cldp1 (CENPK1137D_3078)
12. 1-MLCL(0:0/10:0/14:1(9Z)/20:0) => 2-MLCL(10:0/14:1(9Z)/20:0/0:0)
13. 2-MLCL(10:0/14:1(9Z)/20:0/0:0) => 2-MLCL(10:0/14:1(9Z)/20:0/0:0) (the change is not specified)
14. 2-MLCL(10:0/14:1(9Z)/20:0/0:0) => CL(10:0/14:1(9Z)/20:0/22:1(11Z)); catalyst: transacylase Taz1p (CENPK1137D_1833)

Proteins:
Glycerol-3-phosphate O-acyltransferase 2 (GPT2, P36148); Glycerol-3-phosphate O-acyltransferase 1 (SCT1, P32784); acyl-CoA:lyso-phospholipid acyltransferase (ALE1, Q08548); Probable 1-acyl-sn-glycerol-3-phosphate acyltransferase (SLC1, P33333); Lipase 4 (TGL4, P36165); Lysophosphatidic acid:oleoyl-CoA acyltransferase 1 (LOA1, Q06508); Lipase 5 (TGL5, Q12043); CDP-diacylglycerol--glycerol-3-phosphate 3-phosphatidyltransferase (PGS1, P25578); Phosphatidate cytidylyltransferase, mitochondrial (TAM41, P53230); Phosphatidylglycerophosphatase GEP4, mitochondrial (GEP4, P38812); Protein UPS1, mitochondrial (UPS1, Q05776); Mitochondrial distribution and morphology protein 34 (MDM34, P53083); Phosphatidate cytidylyltransferase (CDS1, P38221); Mitochondrial distribution and morphology protein 35 (MDM35, O60200); Maintenance of mitochondrial morphology protein 1 (MMM1, P41800); Mitochondrial distribution and morphology protein 10 (MDM10, P18409); Mitochondrial distribution and morphology protein 12 (MDM12, Q92328); Cardiolipin synthase (CMP-forming) (CRD1, Q07560); lipase Cldp1 (CENPK1137D_3078, N1P9W4); transacylase Taz1p (CENPK1137D_1833, N1NWI7)

Metabolites:
(2E)-Hexadecenoyl-CoA; 1-MLCL(0:0/10:0/14:1(9Z)/20:0); 1-palmitoylglycerol 3-phosphate; 2-MLCL(10:0/14:1(9Z)/20:0/0:0); CDP-DG(10:0/14:1(9Z)); CDP-DG(16:0/16:0); CL(10:0/14:1(9Z)/20:0/22:1(11Z)); Coenzyme A; Cytidine monophosphate; Cytidine triphosphate; Glycerol 3-phosphate; Glycerone phosphate; Hydrogen Ion; NADP; NADPH; PA(10:0/14:1(9Z)); PG(16:0/16:0); PGP(16:0/16:0); Palmityl-CoA; Phosphate; Pyrophosphate; Water

Description:
The biosynthesis of cardiolipin (CL) begins in the endoplasmic reticulum. Glycerone phosphate interacts with an NADPH resulting in the release of NADP and glycerol 3-phosphate. Glycerol 3-phosphate reacts with glycerol-3-phosphate O-acyltransferase resulting in the release of 1-acyl-sn-glycerol 3-phosphate (lysophosphatidic acid or LysoPA). The resulting compound reacts with an acyl-CoA via lysophosphatidate acyltransferase, resulting in the release of a phosphatidic acid (PA or 1,2-diacyl-sn-glycerol 3-phosphate). Phosphatidic acid is transported to the mitochondrial outer membrane. Once in, it gets transported into the mitochondrial inner membrane. The phosphatidic acid reacts with cytidine triphosphate through a phosphatidate cytidyltransferase resulting in the release of a CDP-diacylglycerol (CDP-DG). The resulting compound reacts with a glycerol 3-phosphate through a CDP-diacylglycerol-glycerol-3-phosphate 3-phosphatidyltransferase resulting in the release of cytidine monophosphate and phosphatidylglycerophosphate (PGP). PGP reacts with phosphatidylglycerophosphatase GEP4 resulting in the release of phosphatidylglycerol (PG). PG reacts with a CDP-DG through a cardiolipin synthase resulting in the release of CL and cytidine monophosphate. Cardiolipin remodelling begins with the removal of an acyl chain to form 1-monolysocardiolipin (1-MLCL) via the lipase Cld1p. This is followed by the enzyme Taz1p transferring an acyl chain from a phospholipid (e.g. phosphatidylcholine) to reform cardiolipin.

References:
PMID 8196651, PMID 7961476, PMID 15210723, PMID 7476212, PMID 8789261, PMID 9169874, PMID 11544256, PMID 8196765, PMID 24374639, PMID 7608137, PMID 1332308, PMID 8972579, PMID 8203164